AGORA2 Escherichia coli 2862600: ROS detoxification
Organism: Escherichia coli 2862600
3 reactions and 9 genes.

1. Superoxide Dismutase (SPODM), EC 1.15.1.1
   2 H+ + 2 superoxide → Hydrogen peroxide + O2  (cytosol)
   Genes: EC2862600_RS22805 or (WP_000007283.1 or EC2862600_RS09880) or EC2862600_RS09830 or WP_000122641.1 or WP_001296937.1

2. hydrogen peroxide reductase (thioredoxin) (THIORDXi), EC 1.11.1.7
   Hydrogen peroxide + Reduced thioredoxin → 2 H2O + Oxidized thioredoxin  (cytosol)
   Genes: EC2862600_RS22135

3. Hydrogen-Peroxide:Hydrogen-Peroxide Oxidoreductase Ec:1.11.1.6 (r0010)
   2 Hydrogen peroxide → 2 H2O + O2  (cytosol)
   Genes: (EC2862600_RS10295 or EC2862600_RS22990) or (EC2862600_RS22990 or EC2862600_RS10295)

Genes: EC2862600_RS22805, WP_000007283.1, EC2862600_RS09880, EC2862600_RS09830, WP_000122641.1, WP_001296937.1, EC2862600_RS22135, EC2862600_RS10295, EC2862600_RS22990